blankName (saracardoso/Metabolic_Models): Lysine metabolism
Organism: Homo sapiens
37 reactions and 46 genes.

- 2-oxoadipate + CoA + NAD+ => CO2 + glutaryl-CoA + NADH in the mitochondria. MAR04239 (EC 1.2.4.2), encoded by DLD and OGDH and DLST. PMID 10676873. Rhea 30796, 30795; KEGG R01933; MetaNetX MNXR94818.
- FAD + glutaryl-CoA => FADH2 + Trans-Delta-2-Glutaryl Coenzyme A in the mitochondria. Acyl Coenzyme A Dehydrogenase for Glutaryl Coenzyme A, Forming Trans-Delta-2-Glutaryl Coenzyme A, no gene assigned. PMID 16573641, 18348873, 16111821.
- H2O + Trans-Delta-2-Glutaryl Coenzyme A => 3-Hydroxy-Glutaryl Coenzyme A in the mitochondria. Acyl Coenzyme A Dehydrogenase for Glutaryl Coenzyme A, Forming 3-Hydroxy-Glutaryl Coenzyme A, no gene assigned. PMID 16573641, 18348873, 16111821.
- H2O + 3-Hydroxy-Glutaryl Coenzyme A => CoA + H+ + 3-Hydroxy-Glutarate in the mitochondria. Formation of 3-Hydroxy-Glutarate, no gene assigned. PMID 16573641, 18348873, 16111821.
- FAD + glutaryl-CoA => FADH2 + Glutaconyl Coenzyme A in the mitochondria. Formation of Glutaconyl Coenzyme A, no gene assigned. PMID 16573641, 18348873, 16111821, 15922108. Closed in the default model.
- H2O + Glutaconyl Coenzyme A => CoA + H+ + Glutaconate in the mitochondria. Formation of Glutaconic Acid, no gene assigned. PMID 16573641, 18348873, 16111821, 15922108. Closed in the default model.
- 2-oxoadipate + glutamate => AKG + L-2-aminoadipate in the cytosol. MAR04596 (EC 2.6.1.39), encoded by AADAT. PMID 8087205. KEGG R01939; MetaNetX MNXR95160. Closed in the default model.
- AKG + N6,N6,N6-trimethyl-L-lysine + O2 => 3-hydroxy-N6,N6,N6-trimethyl-L-lysine + CO2 + succinate in the cytosol. MAR06979 (EC 1.14.11.8), encoded by TMLHE. KEGG R03451; MetaNetX MNXR108181.
- 3-hydroxy-N6,N6,N6-trimethyl-L-lysine + H+ => 4-trimethylammoniobutanal + glycine in the cytosol. MAR06980 (EC 2.1.2.1), encoded by SHMT2. MetaNetX MNXR100143.
- 4-trimethylammoniobutanal + H2O + NAD+ => gamma-butyrobetaine + 2 H+ + NADH in the cytosol. MAR06981 (EC 1.2.1.47), encoded by ALDH9A1. KEGG R03283; MetaNetX MNXR108074.
- AKG + gamma-butyrobetaine + O2 => CO2 + L-carnitine + succinate in the cytosol. MAR06982 (EC 1.4.11.1), encoded by BBOX1. KEGG R02397; MetaNetX MNXR96215. Closed in the default model.
- 2-oxoadipate + H+ + lipoamide => CO2 + S-glutaryldihydrolipoamide in the mitochondria. MAR04599 (EC 1.2.4.2), encoded by OGDH or DHTKD1 or OGDHL. PMID 10676873. KEGG R01940; MetaNetX MNXR102246, MNXR107241.
- CoA + S-glutaryldihydrolipoamide => dihydrolipoamide + glutaryl-CoA in the mitochondria. MAR06415 (EC 2.3.1.61), encoded by DLST. PMID 9620315. KEGG R02571; MetaNetX MNXR100213, MNXR107586.
- 1-piperideine-6-carboxylate + H+ + H2O => 2-aminoadipate 6-semialdehyde in the cytosol. MAR04740 (EC 1.14.17.1), no gene assigned. PMID 3443096, 3443096, 7759508, 7759508, 9763470, 3443096, 7759508, 3443096, 9763470, 7759508, 3443096, 9763470, 7759508, 9763470, 3443096, 9763470, 7759508, 3443096, 3443096, 9763470, 7759508, 9763470, 7759508, 3443096, 9763470, 7759508, 3443096, 9763470, 7759508, 9763470. KEGG R02317; MetaNetX MNXR95152. Closed in the default model.
- 2-aminoadipate 6-semialdehyde + H2O + NAD+ => 2 H+ + L-2-aminoadipate + NADH in the cytosol. MAR04737 (EC 1.2.1.31), encoded by ALDH7A1. PMID 2160277. KEGG R03102; MetaNetX MNXR95158.
- H2O + lysine + O2 => 6-amino-2-oxohexanoate + H+ + H2O2 + NH3 in the peroxisome. MAR08017, no gene assigned. KEGG R00447; MetaNetX MNXR101262.
- 6-amino-2-oxohexanoate => delta1-piperideine-2-carboxylate + H2O in the peroxisome. MAR08018, no gene assigned. KEGG R04175; MetaNetX MNXR95853.
- delta1-piperideine-2-carboxylate + H+ + NADH => L-pipecolate + NAD+ in the peroxisome. MAR08019, no gene assigned. KEGG R02201; MetaNetX MNXR94712.
- L-pipecolate + O2 => 1-piperideine-6-carboxylate + H+ + H2O2 in the peroxisome. MAR08021 (EC 1.5.3.1, 1.5.3.7), encoded by PIPOX. KEGG R02204; MetaNetX MNXR101132. Closed in the default model.
- [protein]-L-lysine + SAM => H+ + histone-N6-methyl-L-lysine + SAH in the nucleus. MAR08025 (EC 2.1.1.43), encoded by (KMT2C and KMT2B) or (KMT2C and KMT2D) or KMT2E or SETD1A or SUV39H1 or DOT1L or EZH2 or EZH1 or NSD2 or KMT5B or ASH1L or KMT2A or KMT5C or SETDB2 or SETD1B or SETDB1 or SETD7 or NSD3 or SUV39H2 or NSD1 or SETMAR or EHMT1 or SETD2 or KMT5A or EHMT2. MetaNetX MNXR101259.
- histone-N6-methyl-L-lysine + SAM => [protein]-N6,N6-dimethyl-L-lysine + H+ + SAH in the nucleus. MAR08026 (EC 2.1.1.43), encoded by (KMT2C and KMT2B) or (KMT2C and KMT2D) or KMT2E or SETD1A or SUV39H1 or DOT1L or EZH2 or EZH1 or NSD2 or KMT5B or ASH1L or KMT2A or KMT5C or SETDB2 or SETD1B or SETDB1 or SETD7 or NSD3 or SUV39H2 or NSD1 or SETMAR or EHMT1 or SETD2 or KMT5A or EHMT2. MetaNetX MNXR101260.
- [protein]-N6,N6-dimethyl-L-lysine + SAM => [protein]-N6,N6,N6-trimethyl-L-lysine + H+ + SAH in the nucleus. MAR08027 (EC 2.1.1.43), encoded by (KMT2C and KMT2B) or (KMT2C and KMT2D) or KMT2E or SETD1A or SUV39H1 or DOT1L or EZH2 or EZH1 or NSD2 or KMT5B or ASH1L or KMT2A or KMT5C or SETDB2 or SETD1B or SETDB1 or SETD7 or NSD3 or SUV39H2 or NSD1 or SETMAR or EHMT1 or SETD2 or KMT5A or EHMT2. KEGG R04867; MetaNetX MNXR101261.
- [protein]-N6,N6,N6-trimethyl-L-lysine + H2O => H+ + N6,N6,N6-trimethyl-L-lysine + [protein] in the endoplasmic reticulum. MAR08029 (EC 3.4.21.89, 3.4.-.-), encoded by SPCS1 and SPCS2 and SPCS3 and SEC11A and SEC11C. MetaNetX MNXR103039.
- 2-oxoadipate + H+ + NADH => NAD+ + 2-Hydroxyadipic Acid in the cytosol. Hydroxylation of 2-Oxoadipate (EC 1.1.1.172), no gene assigned. PMID 21962087. Closed in the default model.
- H2O + Acetyl-L-Lysine => acetate + lysine in the cytosol. Hydrolysis of Acetyl-Lysine (EC 3.5.1.17), no gene assigned. PMID 21962087. Closed in the default model.
- [protein] + lysine => [protein]-L-lysine + H2O in the cytosol. MAR06974, no gene assigned.
- [protein]-L-lysine + SAM => [protein]-N6-methyl-L-lysine + H+ + SAH in the cytosol. MAR06975 (EC 2.1.1.43), encoded by (KMT2C and KMT2B) or (KMT2C and KMT2D) or KMT2E or SETD1A or SUV39H1 or DOT1L or NSD2 or KMT5B or ASH1L or KMT2A or KMT5C or SETDB2 or SETD1B or SETDB1 or SETD7 or NSD3 or SUV39H2 or NSD1 or SETMAR or EHMT1 or SETD2 or KMT5A or SMYD3 or EHMT2. KEGG R03875; MetaNetX MNXR108494.
- [protein]-N6-methyl-L-lysine + SAM => [protein]-N6,N6-dimethyl-L-lysine + H+ + SAH in the cytosol. MAR06976 (EC 2.1.1.43), encoded by (KMT2C and KMT2B) or (KMT2C and KMT2D) or KMT2E or SETD1A or SUV39H1 or DOT1L or NSD2 or KMT5B or ASH1L or KMT2A or KMT5C or SETDB2 or SETD1B or SETDB1 or SETD7 or NSD3 or SUV39H2 or NSD1 or SETMAR or EHMT1 or SETD2 or KMT5A or SMYD3 or EHMT2. KEGG R04866; MetaNetX MNXR109175.
- [protein]-N6,N6-dimethyl-L-lysine + SAM => [protein]-N6,N6,N6-trimethyl-L-lysine + H+ + SAH in the cytosol. MAR06977 (EC 2.1.1.43), encoded by (KMT2C and KMT2B) or (KMT2C and KMT2D) or KMT2E or SETD1A or SUV39H1 or DOT1L or NSD2 or KMT5B or ASH1L or KMT2A or KMT5C or SETDB2 or SETD1B or SETDB1 or SETD7 or NSD3 or SUV39H2 or NSD1 or SETMAR or EHMT1 or SETD2 or KMT5A or SMYD3 or EHMT2. KEGG R04867; MetaNetX MNXR109176.
- [protein]-N6,N6,N6-trimethyl-L-lysine + H2O => [protein] + H+ + N6,N6,N6-trimethyl-L-lysine in the cytosol. MAR06978 (EC 3.4.21.89, 3.4.-.-), encoded by SPCS1 and SPCS2 and SPCS3 and SEC11A and SEC11C. KEGG R04313; MetaNetX MNXR108803.
- carbamoyl-phosphate + lysine <=> H+ + Pi + Homocitrulline in the cytosol. Formation of Homocitrulline (EC 2.1.3.8), no gene assigned. PMID 21962087.
- acetyl-CoA + lysine => CoA + H+ + Acetyl-L-Lysine in the mitochondria. Acetylation of Lysine, no gene assigned. PMID 21962087. Closed in the default model.
- AKG + H+ + lysine + NADPH => H2O + NADP+ + saccharopine in the mitochondria. MAR04288 (EC 1.5.1.8), encoded by AASS. KEGG R00716; MetaNetX MNXR104238. Closed in the default model.
- H2O + NAD+ + saccharopine => 2-aminoadipate 6-semialdehyde + glutamate + H+ + NADH in the mitochondria. MAR04667 (EC 1.5.1.9), encoded by AASS or SCCPDH. PMID 235294, 4774398. KEGG R02313; MetaNetX MNXR105347. Closed in the default model.
- 2-aminoadipate 6-semialdehyde + H2O + NAD+ => 2 H+ + L-2-aminoadipate + NADH in the mitochondria. MAR04739 (EC 1.2.1.31), encoded by ALDH7A1. KEGG R03102; MetaNetX MNXR95158. Closed in the default model.
- 2-oxoadipate + glutamate <=> AKG + L-2-aminoadipate in the mitochondria. MAR04597 (EC 2.6.1.39), encoded by AADAT. PMID 8087205. KEGG R01939; MetaNetX MNXR95160.
- H2O + NADP+ + saccharopine => 2-aminoadipate 6-semialdehyde + glutamate + H+ + NADPH in the mitochondria. MAR04668 (EC 1.5.1.10), encoded by AASS. PMID 2117549. KEGG R02315; MetaNetX MNXR104236. Closed in the default model.